One subsystem of AGORA2 Lactobacillus equicursoris DSM 19284, a genome-scale metabolic model of Lactobacillus equicursoris DSM 19284, version 2.01: 10 reactions and 5 genes.
Reactions are grouped by the subsystem they have in other AGORA2 strains.

1. Erythrose 4-phosphate dehydrogenase, EC 1.2.1.72
   D-Erythrose 4-phosphate + H2O + NAD+ ⇌ 4-Phospho-D-erythronate + 2 H+ + NADH  (cytoplasm)
   Genes: BN147_RS05665

2. Pyridoxine biosynthesis glutamine amidotransferase, EC 2.4.2.-
   Glyceraldehyde 3-phosphate + L-glutamine + D-ribulose 5-phosphate(2-) → L-glutamate + 3 H2O + H+ + phosphate + Pyridoxal 5-phosphate  (cytoplasm)

3. O-Phospho-4-hydroxy-L-threonine:2-oxoglutarate aminotransferase, EC 2.6.1.52
   L-glutamate + 2-Oxo-3-hydroxy-4-phosphobutanoate ⇌ 2-Oxoglutarate + O-Phospho-4-hydroxy-L-threonine  (cytoplasm)
   Genes: BN147_RS08780

4. 4-Hydroxy-L-threonine synthase, EC 4.2.3.1
   H2O + O-Phospho-4-hydroxy-L-threonine → 4-Hydroxy-L-threonine + phosphate  (cytoplasm)
   Genes: BN147_RS03300

5. Pyridoxamine Kinase, EC 2.7.1.35
   ATP + Pyridoxamine → ADP + H+ + Pyridoxamine 5-phosphate  (cytoplasm)
   Genes: BN147_RS02315

6. Pyridoxamine 5-Phosphate Oxidase, EC 1.4.3.5
   H2O + O2 + Pyridoxamine 5-phosphate → Hydrogen peroxide + Ammonium + Pyridoxal 5-phosphate  (cytoplasm)
   Genes: BN147_RS05300

7. Pyridoxal Kinase, EC 2.7.1.35
   ATP + Pyridoxal → ADP + H+ + Pyridoxal 5-phosphate  (cytoplasm)
   Genes: BN147_RS02315

8. Pyridoxine Kinase, EC 2.7.1.35
   ATP + Pyridoxine → ADP + H+ + Pyridoxine 5-phosphate  (cytoplasm)
   Genes: BN147_RS02315

9. Pyridoxine 5-Phosphate Oxidase, EC 1.4.3.5
   O2 + Pyridoxine 5-phosphate → Hydrogen peroxide + Pyridoxal 5-phosphate  (cytoplasm)
   Genes: BN147_RS05300

10. pyridoxine 5-phosphate oxidase (anaerboic, EC 1.4.3.5
   NAD+ + Pyridoxine 5-phosphate → H+ + NADH + Pyridoxal 5-phosphate  (cytoplasm)

Subsystem: Vitamin B6 metabolism